Reactions with no subsystem in Staphylococcus aureus subsp aureus IS 122
Subsystem of AGORA2 Staphylococcus aureus subsp aureus IS 122, a genome-scale metabolic model of Staphylococcus aureus subsp aureus IS 122, version 2.01. It holds 13 reactions and 19 genes.

1. ATP synthase (four protons for one ATP), EC 3.6.3.14
   ADP [cytosol] + 4 proton [extracellular space] + hydrogenphosphate [cytosol] => ATP [cytosol] + Water [cytosol] + 3 proton [cytosol]
   Genes: unknown genes and IS122_RS16140 and unknown gene and IS122_RS16150 and IS122_RS16145 and IS122_RS16155 and IS122_RS16160 and unknown gene

2. cytochrome oxidase bd (ubiquinol-8: 2 protons), EC 1.10.3.14
   2 proton [cytosol] + 0.5 O2 [cytosol] + Ubiquinol-8 [cytosol] => Water [cytosol] + 2 proton [extracellular space] + Ubiquinone-8 [cytosol]
   Genes: 904783.3.1717_17.peg or 904783.3.1718.peg

3. hydrogenase (ubiquinone-8: 2 protons), EC 1.12.99.6
   Hydrogen [cytosol] + 2 proton [cytosol] + Ubiquinone-8 [cytosol] => 2 proton [extracellular space] + Ubiquinol-8 [cytosol]
   Genes: IS122_RS12935 and unknown genes

4. NADH dehydrogenase (ubiquinone-8 ), EC 1.6.5.3
   proton + Nicotinamide adenine dinucleotide - reduced + Ubiquinone-8 => Nicotinamide adenine dinucleotide + Ubiquinol-8  (cytosol)
   Genes: (IS122_RS17035 or IS122_RS17020) or IS122_RS06175

5. Nitrate reductase (Ubiquinol-8), EC 1.7.99.4
   2 proton [cytosol] + Nitrate [cytosol] + Ubiquinol-8 [cytosol] => Water [cytosol] + 2 proton [extracellular space] + Nitrite [cytosol] + Ubiquinone-8 [cytosol]
   Genes: 904783.3.2599_1.peg or 904783.3.2600_2.peg or 904783.3.2601_4.peg or 904783.3.2602_3.peg

6. Cytochrome oxidase, proton pump (Menaquinol), EC 1.10.3.12
   4 proton [cytosol] + Menaquinol 8 [cytosol] + 0.5 O2 [cytosol] => Water [cytosol] + 4 proton [extracellular space] + Menaquinone 8 [cytosol]
   Genes: 904783.3.1689_10.peg or 904783.3.1690_9.peg or 904783.3.1691_11.peg or 904783.3.1692_12.peg

7. NADH dehydrogenase (menaquinone-8 & 0 protons), EC 1.6.5.3
   proton + Menaquinone 8 + Nicotinamide adenine dinucleotide - reduced => Menaquinol 8 + Nicotinamide adenine dinucleotide  (cytosol)
   Genes: (IS122_RS17020 or IS122_RS17035) or IS122_RS06175

8. cytochrome oxidase bd (menaquinol-8: 2 protons), EC 1.10.3.12
   2 proton [cytosol] + Menaquinol 8 [cytosol] + 0.5 O2 [cytosol] => Water [cytosol] + 2 proton [extracellular space] + Menaquinone 8 [cytosol]
   Genes: 904783.3.1717_17.peg or 904783.3.1718.peg

9. bio1
   0.0079397 10-Formyltetrahydrofolate + 0.0079397 2-Demethylmenaquinone 8 + 0.0079397 5-Methyltetrahydrofolate + 0.0079397 acyl carrier protein + 0.0018061 Peptidoglycan polymer (n subunits) + 0.0079397 Adenosylcobalamin + 0.0018061 Anteisoheptadecanoyllipoteichoic acid (n=24), linked, unsubstituted + 0.0018061 Anteisoheptadecanoyllipoteichoic acid (n=24), linked, N-acetyl-D-glucosamine + 0.0018061 Anteisoheptadecanoyllipoteichoic acid (n=24), linked, D-alanine substituted + 0.0018061 Anteisoheptadecanoyllipoteichoic acid (n=24), linked, glucose substituted + 0.26756 L-alanine + 0.0079397 S-Adenosyl-L-methionine + 0.1934 L-arginine + 0.14833 L-asparagine + 0.14833 L-aspartate + 41.2914 ATP + 0.0079397 calcium(2+) + 0.0079397 Chloride + 0.0085871 cardiolipin (tetraoctadecanoyl, n-C18:0) + 0.0085871 cardiolipin (14-methyl-hexadecanoyl, anteiso-C17) + 0.0085871 cardiolipin (15-methyl-hexadecanoyl, iso-C17) + 0.0079397 Coenzyme A + 0.0079397 Co2+ + 0.026124 CTP + 0.0079397 Cu2+ + 0.056954 L-cysteine + 0.018089 dATP + 0.0087892 dCTP + 0.0087892 dGTP + DNA replication + 0.018089 dTTP + 0.0079397 Flavin adenine dinucleotide oxidized + 0.0079397 Fe2+ + 0.0079397 Fe3+ + 0.261 L-glutamine + 0.261 L-glutamate + 0.40933 Glycine + 0.0018061 glycerol teichoic acid (n=45), linked, unsubstituted + 0.0018061 glycerol teichoic acid (n=45), linked, D-ala substituted + 0.0018061 glycerol teichoic acid (n=45), linked, glucose substituted + 0.0079397 Reduced glutathione + 0.042403 GTP + 41.257 proton + 0.081948 L-histidine + 0.0018061 Isoheptadecanoyllipoteichoic acid (n=24), linked, unsubstituted + 0.0018061 Isoheptadecanoyllipoteichoic acid (n=24), linked, N-acetyl-D-glucosamine + 0.0018061 Isoheptadecanoyllipoteichoic acid (n=24), linked, D-alanine substituted + 0.0018061 Isoheptadecanoyllipoteichoic acid (n=24), linked, glucose substituted + 0.27043 L-isoleucine + 0.0079397 potassium + 0.34746 L-leucine + 0.3237 L-lysine + 0.1135 L-methionine + 0.0079397 magnesium + 0.0079397 Mn2+ + 0.0079397 Menaquinone 8 + 0.0079397 Nicotinamide adenine dinucleotide + 0.0079397 Nicotinamide adenine dinucleotide phosphate + 0.0085871 phosphatidylethanolamine (dioctadecanoyl, n-C18:0) + 0.0085871 Phosphatidylethanolamine (14-methyl-hexadecanoyl, anteiso-C17) + 0.0085871 Phosphatidylethanolamine (15-methyl-hexadecanoyl, iso-C17) + 0.0085871 Phosphatidylglycerol (dioctadecanoyl, n-C18:0) + 0.0085871 Phosphatidylglycerol (14-methyl-hexadecanoyl, anteiso-C17) + 0.0085871 Phosphatidylglycerol (15-methyl-hexadecanoyl, iso-C17) + 0.17619 L-phenylalanine + 0.0079397 Protoheme + 0.16103 L-proline + Protein biosynthesis + 0.0079397 Putrescine + 0.0079397 Pyridoxal 5-phosphate + 0.0079397 Ubiquinone-8 + 0.0079397 Riboflavin + RNA transcription + 0.21675 L-serine + 0.0079397 Siroheme + 0.0079397 sulfate + 0.0079397 Spermidine + 0.0018061 Stearoyllipoteichoic acid (n=24), linked, unsubstituted + 0.0018061 Stearoyllipoteichoic acid (n=24), linked, N-acetyl-D-glucosamine + 0.0018061 Stearoyllipoteichoic acid (n=24), linked, D-alanine substituted + 0.0018061 Stearoyllipoteichoic acid (n=24), linked, glucose substituted + 0.0018061 minor teichoic acid (acetylgalactosamine glucose phosphate, n=30) + 0.001806 teichuronic acid (GlcA + GalNac, 45 repeating unit) + 0.0079397 5,6,7,8-Tetrahydrofolate + 0.0079397 Thiamine diphosphate + 0.18684 L-threonine + 0.054496 L-tryptophan + 0.11104 L-tyrosine + 0.0018061 Undecaprenyl diphosphate + 0.001806 UDP-D-glucuronate + 0.028225 UTP + 0.30772 L-valine + 0.0079397 Zinc => 0.0072242 Peptidoglycan polymer (n-1 subunits) + 41.257 ADP + 0.0079397 apoprotein + Produced biomass + 0.0079397 Cobinamide + 0.0079397 5,6-Dimethylbenzimidazole + 45.354 Water + 41.2491 hydrogenphosphate + 0.1849 Diphosphate  (cytosol)

10. Nitrate reductase (Menaquinol-8), EC 1.7.99.4
   2 proton [cytosol] + Menaquinol 8 [cytosol] + Nitrate [cytosol] => Water [cytosol] + 2 proton [extracellular space] + Menaquinone 8 [cytosol] + Nitrite [cytosol]
   Genes: 904783.3.2599_1.peg or 904783.3.2600_2.peg or 904783.3.2601_4.peg or 904783.3.2602_3.peg

11. Trimethylamine N-oxide reductase (menaquinol 8), EC 1.6.6.9
   proton + Menaquinol 8 + Trimethylamine N-oxide => Water + Menaquinone 8 + trimethylamine  (cytosol)

12. NADH dehydrogenase (demethylmenaquinone-8 & 0 protons), EC 1.6.5.3
   2-Demethylmenaquinone 8 + proton + Nicotinamide adenine dinucleotide - reduced => 2-Demethylmenaquinol 8 + Nicotinamide adenine dinucleotide  (cytosol)
   Genes: (IS122_RS17020 or IS122_RS17035) or IS122_RS06175

13. Trimethylamine N-oxide reductase (demethylmenaquinol 8), EC 1.6.6.9
   2-Demethylmenaquinol 8 + proton + Trimethylamine N-oxide => 2-Demethylmenaquinone 8 + Water + trimethylamine  (cytosol)